One subsystem of Pseudomonas putida KT2440 merged with RP_model_1_4 (brsynth/rptools), a genome-scale metabolic model of Pseudomonas putida KT2440: 4 reactions and 6 genes.

- H(+) + glutathione disulfide + NADPH → NADP(+) + 2 glutathione in the cytoplasm. R50B943CA (EC 1.8.1.7), encoded by Q88GA5_PSEPK. Rhea 11740, 11741; KEGG R00115; MetaNetX MNXR100098.
- glutathione disulfide + 2 H2O ⇌ H2O2 + 2 glutathione in the cytoplasm. RF77F3F23 (EC 1.11.1.9), encoded by Q88LQ5_PSEPK or Q88M88_PSEPK or Q88PS1_PSEPK. Rhea 16833, 16834; KEGG R00274; MetaNetX MNXR100446.
- ATP + L-cysteine + L-glutamate → H(+) + L-gamma-glutamyl-L-cysteine + ADP + phosphate in the cytoplasm. RD6890A99 (EC 6.3.2.2), encoded by GSH1_PSEPK. Rhea 13285, 13286; KEGG R00894; MetaNetX MNXR100074.
- glycine + ATP + L-gamma-glutamyl-L-cysteine → H(+) + glutathione + ADP + phosphate in the cytoplasm. RAFB654F (EC 6.3.2.3), encoded by GSHB_PSEPK. Rhea 13557, 13558; KEGG R00497; MetaNetX MNXR100450.

Subsystem: seed:Glutathione Redox Metabolism/H2O2 to H2O by Glutathione